One subsystem of Path2Models BMID000000140642, a genome-scale metabolic model of Rothia dentocariosa (strain ATCC 17931 / CDC X599 / XDIA): 7 reactions and 8 genes.
The model assigns no subsystems; reactions are grouped by the KEGG pathway of their KEGG reaction, so a group may be only a fragment of its pathway. Arrows are two-way because the pipeline did not curate directions.

- CO(2) + 3-Oxostearoyl-[acp] + holo-[acyl-carrier protein] <-> carboxyacetyl-[acyl-carrier protein] + palmitoyl-[acyl-carrier protein] in the intracellular. R07762 (EC 2.3.1.179, 2.3.1.199, 2.3.1.41), encoded by HMPREF0733_RS02880 [HMPREF0733_10608] or fabF [HMPREF0733_11811].
- H(+) + 3-Oxostearoyl-[acp] + NADPH <-> 3-Hydroxyoctadecanoyl-[acp] + NADP(+) in the intracellular. R07763 (EC 1.1.1.100), encoded by HMPREF0733_RS02890 [HMPREF0733_10610] or HMPREF0733_RS09115 [HMPREF0733_11907].
- H(+) + 3-oxooctadecanoyl-CoA(4-) + NADPH <-> 3-hydroxyoctadecanoyl-CoA(4-) + NADP(+) in the intracellular. R07759 (EC 1.1.1.-, 1.1.1.211, 1.1.1.330), encoded by HMPREF0733_RS02890 [HMPREF0733_10610] or HMPREF0733_RS09115 [HMPREF0733_11907].
- H2O + trans-2-octadecenoyl-CoA(4-) <-> 3-hydroxyoctadecanoyl-CoA(4-) in the intracellular. R07760 (EC 4.2.1.-, 4.2.1.134, 4.2.1.17, 4.2.1.74), no gene assigned.
- H2O + stearoyl-CoA(4-) <-> H(+) + CoA + stearate in the intracellular. Stearoyl-CoA hydrolase (EC 3.1.2.2, 3.1.2.20), encoded by HMPREF0733_RS10090 [HMPREF0733_12106].
- H2O + oleoyl-CoA(4-) <-> H(+) + CoA + oleate in the intracellular. Oleoyl-CoA hydrolase (EC 3.1.2.-, 3.1.2.2, 3.1.2.20), encoded by HMPREF0733_RS10090 [HMPREF0733_12106].
- H2O + palmitoyl-CoA <-> H(+) + palmitate + CoA in the intracellular. Palmitoyl-CoA hydrolase (EC 3.1.2.2, 3.1.2.22), encoded by HMPREF0733_RS10090 [HMPREF0733_12106] or HMPREF0733_RS02925 [HMPREF0733_10618] or HMPREF0733_RS07650 [HMPREF0733_11612] or HMPREF0733_RS07870 [HMPREF0733_11653].

Genes: HMPREF0733_RS02880, fabF, HMPREF0733_RS02890, HMPREF0733_RS09115, HMPREF0733_RS10090, HMPREF0733_RS02925, HMPREF0733_RS07650, HMPREF0733_RS07870

Subsystem: Biosynthesis of unsaturated fatty acids